GCA_042849935.1 (dienerlab/2026_strain_course): L-arginine degradation VI (arginase 2 pathway)
Organism: an organism or community that the file does not name
6 reactions and 1 gene.

reaction | equation | compartment | EC | gene rule | PMID
rxn02356_c0: trans-4-Hydroxy-L-proline:NAD+ 5-oxidoreductase | NAD + trans-4-Hydroxy-L-proline → 2 H+ + NADH + 3-Hydroxy-L-1-pyrroline-5-carboxylate | cytosol | 1.5.1.2 | BAABZL010000001_1_1144 | -
rxn02358_c0: trans-4-Hydroxy-L-proline:NADP+ 5-oxidoreductase | NADP + trans-4-Hydroxy-L-proline → 2 H+ + NADPH + 3-Hydroxy-L-1-pyrroline-5-carboxylate | cytosol | 1.5.1.2 | BAABZL010000001_1_1144 | -
rxn02374_c0: L-glutamate 5-semialdehyde dehydratase (spontaneous) | L-Glutamate5-semialdehyde → H2O + H+ + 1-Pyrroline-5-carboxylate | cytosol | - | - | -
rxn00929_c0: L-Proline:NAD+ 5-oxidoreductase | 2 H+ + NADH + 1-Pyrroline-5-carboxylate → NAD + L-Proline | cytosol | 1.5.1.2 | BAABZL010000001_1_1144 | -
rxn13741_c0: proline oxidase | L-Proline + Ubiquinone-8 → H+ + 1-Pyrroline-5-carboxylate + Ubiquinol-8 | cytosol | 1.5.1.2 | BAABZL010000001_1_1144 | -
rxn00931_c0: L-Proline:NADP+ 5-oxidoreductase | 2 H+ + NADPH + 1-Pyrroline-5-carboxylate → NADP + L-Proline | cytosol | 1.5.1.2 | BAABZL010000001_1_1144 | -